One subsystem of Achromobacter xylosoxidans GCA_028745525.1 (cristalzucsd/Achromobacter_xylosoxidans), a genome-scale metabolic model of Achromobacter xylosoxidans: 259 reactions and 214 genes (part 1 of 2).
The model file names no subsystems; reactions are grouped by the subsystem or pathway that their identifiers have in BiGG, VMH, KEGG or MetaCyc, so a group may be only a fragment of its pathway.

reaction | equation | compartment | EC | gene rule | PMID
Sucrose transport via PEP:Pyr  (periplasm) | Phosphoenolpyruvate [cytoplasm] + Sucrose [periplasm] => Pyruvate [cytoplasm] + Sucrose 6-phosphate [cytoplasm] | several | - | G_MDD7989298__46__1 | -
Pyruvate reversible transport via proton symport (periplasm) | Pyruvate [periplasm] + H+ [periplasm] <=> H+ [cytoplasm] + Pyruvate [cytoplasm] | several | - | - | -
Taurine transport via ABC system (periplasm) | ATP [cytoplasm] + H2O [cytoplasm] + Taurine [periplasm] => H+ [cytoplasm] + ADP [cytoplasm] + Phosphate [cytoplasm] + Taurine [cytoplasm] | several | 3.6.3.36 | G_MDD7989711__46__1 or G_MDD7989713__46__1 or G_MDD7989609__46__1 or G_MDD7989066__46__1 or G_MDD7989067__46__1 | -
2-oxoglutarate reversible transport via symport (periplasm) | H+ [periplasm] + 2-Oxoglutarate [periplasm] <=> 2-Oxoglutarate [cytoplasm] + H+ [cytoplasm] | several | - | G_MDD7988286__46__1 or G_MDD7988286__46__1 or G_MDD7988893__46__1 | -
Trehalose transport via PEP:Pyr PTS (periplasm) | Phosphoenolpyruvate [cytoplasm] + Trehalose [periplasm] => Alpha,alpha'-Trehalose 6-phosphate [cytoplasm] + Pyruvate [cytoplasm] | several | 2.7.1.69 | G_MDD7988830__46__1 | -
L-valine transport via ABC system (periplasm) | L-Valine [periplasm] + ATP [cytoplasm] + H2O [cytoplasm] => H+ [cytoplasm] + ADP [cytoplasm] + Phosphate [cytoplasm] + L-Valine [cytoplasm] | several | - | (G_MDD7988475__46__1 or G_MDD7987938__46__1 or G_MDD7987938__46__1 or G_MDD7987859__46__1 or G_MDD7987823__46__1 or G_MDD7992654__46__1 or G_MDD7993447__46__1) and (G_MDD7987937__46__1 or G_MDD7987858__46__1 or G_MDD7987824__46__1 or G_MDD7990613__46__1 or G_MDD7992653__46__1 or G_MDD7993446__46__1) and (G_MDD7987936__46__1 or G_MDD7987825__46__1 or G_MDD7992652__46__1) and (G_MDD7987935__46__1 or G_MDD7987826__46__1 or G_MDD7992651__46__1) and (G_MDD7987934__46__1 or G_MDD7987922__46__1) | -
Acetoacetate transport via proton symport  (periplasm) | H+ [periplasm] + Acetoacetate [periplasm] <=> H+ [cytoplasm] + Acetoacetate [cytoplasm] | several | - | G_MDD7991575__46__1 | -
N-acetyl-D-mannosamine transport via PTS  (periplasm) | Phosphoenolpyruvate [cytoplasm] + N-Acetyl-D-mannosamine [periplasm] => N-Acetyl-D-mannosamine 6-phosphate [cytoplasm] + Pyruvate [cytoplasm] | several | - | - | -
Na+/Acetate symport (periplasm) | Sodium [periplasm] + Acetate [periplasm] => Acetate [cytoplasm] + Sodium [cytoplasm] | several | - | G_MDD7991059__46__1 | -
Acetate reversible transport via proton symport (periplasm) | H+ [periplasm] + Acetate [periplasm] <=> Acetate [cytoplasm] + H+ [cytoplasm] | several | - | G_MDD7990796__46__1 | -
Adenine transport via proton symport (reversible) (periplasm) | H+ [periplasm] + Adenine [periplasm] <=> H+ [cytoplasm] + Adenine [cytoplasm] | several | - | G_MDD7988005__46__1 or G_MDD7989628__46__1 or G_MDD7989628__46__1 | -
CO2 transporter via diffusion (periplasm) | CO2 [periplasm] <=> CO2 [cytoplasm] | several | - | none (spontaneous) | -
L-alanine transport via ABC system (periplasm) | ATP [cytoplasm] + H2O [cytoplasm] + L-Alanine [periplasm] => H+ [cytoplasm] + ADP [cytoplasm] + Phosphate [cytoplasm] + L-Alanine [cytoplasm] | several | - | (G_MDD7988475__46__1 or G_MDD7987938__46__1 or G_MDD7987938__46__1 or G_MDD7987859__46__1 or G_MDD7987823__46__1 or G_MDD7992654__46__1 or G_MDD7993447__46__1) and (G_MDD7987937__46__1 or G_MDD7987858__46__1 or G_MDD7987824__46__1 or G_MDD7990613__46__1 or G_MDD7992653__46__1 or G_MDD7993446__46__1) and (G_MDD7987936__46__1 or G_MDD7987825__46__1 or G_MDD7992652__46__1) and (G_MDD7987935__46__1 or G_MDD7987826__46__1 or G_MDD7992651__46__1) and (G_MDD7987934__46__1 or G_MDD7987922__46__1) | -
L-aspartate transport in via proton symport (periplasm) | H+ [periplasm] + L-Aspartate [periplasm] => H+ [cytoplasm] + L-Aspartate [cytoplasm] | several | - | G_MDD7992063__46__1 | -
L-aspartate uptake via facillitated diffusion | L-Aspartate [periplasm] <=> L-Aspartate [cytoplasm] | several | - | G_MDD7990614__46__1 | -
Guanine transport via diffusion (periplasm) | Guanine [periplasm] <=> Guanine [cytoplasm] | several | - | G_MDD7989628__46__1 | -
Aspartate transport via proton symport (2 H) (periplasm) | 2 H+ [periplasm] + L-Aspartate [periplasm] => 2 H+ [cytoplasm] + L-Aspartate [cytoplasm] | several | - | G_MDD7992063__46__1 | -
Hypoxanthine transport (periplasm) | Hypoxanthine [periplasm] <=> Hypoxanthine [cytoplasm] | several | - | G_MDD7989628__46__1 | -
Nicotinic acid uptake (periplasm) | Nicotinate [periplasm] => Nicotinate [cytoplasm] | several | - | - | -
Fumarate transport via proton symport (2 H) (periplasm) | Fumarate [periplasm] + 2 H+ [periplasm] => 2 H+ [cytoplasm] + Fumarate [cytoplasm] | several | - | G_MDD7992063__46__1 | -
Fumarate transport via diffusion in (periplasm) | Fumarate [periplasm] <=> Fumarate [cytoplasm] | several | - | G_MDD7990614__46__1 | -
Succinate:fumarate antiporter (periplasm) | Fumarate [periplasm] + Succinate [cytoplasm] <=> Succinate [periplasm] + Fumarate [cytoplasm] | several | - | - | -
Succinate transport via proton symport (2 H) (periplasm) | 2 H+ [periplasm] + Succinate [periplasm] => 2 H+ [cytoplasm] + Succinate [cytoplasm] | several | - | G_MDD7992063__46__1 or G_MDD7992256__46__1 | -
Tartrate/succinate antiporter (periplasm) | L-tartrate [periplasm] + Succinate [cytoplasm] <=> L-tartrate [cytoplasm] + Succinate [periplasm] | several | - | G_MDD7993444__46__1 | -
Succinate:malate antiporter (periplasm) | L-Malate [periplasm] + Succinate [cytoplasm] <=> Succinate [periplasm] + L-Malate [cytoplasm] | several | - | - | -
Succinate transport via diffusion in (periplasm) | Succinate [periplasm] <=> Succinate [cytoplasm] | several | - | G_MDD7990614__46__1 | -
Citrate transport via succinate antiport (periplasm) | Citrate [periplasm] + Succinate [cytoplasm] => Succinate [periplasm] + Citrate [cytoplasm] | several | - | G_MDD7993444__46__1 | -
Cytosine transport in via proton symport (periplasm) | H+ [periplasm] + Cytosine [periplasm] => H+ [cytoplasm] + Cytosine [cytoplasm] | several | - | - | -
Acetaldehyde reversible transport (periplasm) | Acetaldehyde [periplasm] <=> Acetaldehyde [cytoplasm] | several | - | none (spontaneous) | -
2-dehydro-3-deoxy-D-gluconate transport via proton symport, reversible (periplasm) | H+ [periplasm] + 2-Dehydro-3-deoxy-D-gluconate [periplasm] <=> 2-Dehydro-3-deoxy-D-gluconate [cytoplasm] + H+ [cytoplasm] | several | - | G_MDD7992562__46__1 | -
Butanesulfonate transport via ABC system (periplasm) | ATP [cytoplasm] + Butanesulfonate [periplasm] + H2O [cytoplasm] => H+ [cytoplasm] + ADP [cytoplasm] + Phosphate [cytoplasm] + Butanesulfonate [cytoplasm] | several | - | (G_MDD7992893__46__1 and G_MDD7992898__46__1 and G_MDD7992900__46__1) or (G_MDD7989711__46__1 and G_MDD7989713__46__1 and (G_MDD7989712__46__1 or G_MDD7989712__46__1)) | -
Butyrate transport via proton symport, reversible (periplasm) | H+ [periplasm] + Butyrate (n-C4:0) [periplasm] <=> H+ [cytoplasm] + Butyrate (n-C4:0) [cytoplasm] | several | - | G_MDD7991575__46__1 | -
Phenylacetaldehyde reversible transport via proton symport (periplasm) | H+ [periplasm] + Phenylacetaldehyde [periplasm] <=> H+ [cytoplasm] + Phenylacetaldehyde [cytoplasm] | several | - | - | -
Isethionate transport via ABC system (periplasm) | Isethionic acid [periplasm] + ATP [cytoplasm] + H2O [cytoplasm] => H+ [cytoplasm] + ADP [cytoplasm] + Phosphate [cytoplasm] + Isethionic acid [cytoplasm] | several | - | (G_MDD7989711__46__1 and G_MDD7989713__46__1 and (G_MDD7989712__46__1 or G_MDD7989712__46__1)) or (G_MDD7992893__46__1 and G_MDD7992898__46__1 and G_MDD7992900__46__1) or G_MDD7989066__46__1 | -
Na+/myo-inositol symporter (periplasm) | Sodium [periplasm] + Myo-Inositol [periplasm] => Myo-Inositol [cytoplasm] + Sodium [cytoplasm] | several | - | - | -
Formaldehyde transport via diffusion (periplasm) | Formaldehyde [periplasm] <=> Formaldehyde [cytoplasm] | several | - | none (spontaneous) | -
L-lactate reversible transport via proton symport (periplasm) | H+ [periplasm] + L-Lactate [periplasm] <=> H+ [cytoplasm] + L-Lactate [cytoplasm] | several | - | - | -
Malate transport via proton symport (2 H) (periplasm) | 2 H+ [periplasm] + L-Malate [periplasm] => 2 H+ [cytoplasm] + L-Malate [cytoplasm] | several | - | G_MDD7992063__46__1 | -
Malate transport via proton symport (3 H) (periplasm) | 3 H+ [periplasm] + L-Malate [periplasm] => 3 H+ [cytoplasm] + L-Malate [cytoplasm] | several | - | G_MDD7989735__46__1 or G_MDD7988915__46__1 or G_MDD7989767__46__1 or G_MDD7992452__46__1 or G_MDD7989687__46__1 | -
NMN permease (periplasm) | NMN [periplasm] => NMN [cytoplasm] | several | - | G_MDD7992989__46__1 or G_MDD7990754__46__1 | -
Pantothenate sodium symporter (periplasm) | (R)-Pantothenate [periplasm] + Sodium [periplasm] => (R)-Pantothenate [cytoplasm] + Sodium [cytoplasm] | several | - | - | -
D-methionine transport via ABC system (periplasm) | ATP [cytoplasm] + H2O [cytoplasm] + D-Methionine [periplasm] => H+ [cytoplasm] + D-Methionine [cytoplasm] + ADP [cytoplasm] + Phosphate [cytoplasm] | several | - | ((G_MDD7992902__46__1 or G_MDD7992894__46__1 or G_MDD7989083__46__1 or G_MDD7990067__46__1 or G_MDD7988364__46__1 or G_MDD7991533__46__1 or G_MDD7993352__46__1) and (G_MDD7992896__46__1 or G_MDD7989085__46__1 or G_MDD7989085__46__1)) or G_MDD7992895__46__1 or G_MDD7989084__46__1 or G_MDD7988362__46__1 | -
L-isoleucine transport via ABC system (periplasm) | ATP [cytoplasm] + L-Isoleucine [periplasm] + H2O [cytoplasm] => H+ [cytoplasm] + ADP [cytoplasm] + Phosphate [cytoplasm] + L-Isoleucine [cytoplasm] | several | - | (G_MDD7988475__46__1 or G_MDD7987938__46__1 or G_MDD7987938__46__1 or G_MDD7987859__46__1 or G_MDD7987823__46__1 or G_MDD7992654__46__1 or G_MDD7993447__46__1) and (G_MDD7987937__46__1 or G_MDD7987858__46__1 or G_MDD7987824__46__1 or G_MDD7990613__46__1 or G_MDD7992653__46__1 or G_MDD7993446__46__1) and (G_MDD7987936__46__1 or G_MDD7987825__46__1 or G_MDD7992652__46__1) and (G_MDD7987935__46__1 or G_MDD7987826__46__1 or G_MDD7992651__46__1) and (G_MDD7987934__46__1 or G_MDD7987922__46__1) | -
L-proline transport via ABC system (periplasm) | ATP [cytoplasm] + L-Proline [periplasm] + H2O [cytoplasm] => H+ [cytoplasm] + ADP [cytoplasm] + Phosphate [cytoplasm] + L-Proline [cytoplasm] | several | - | G_MDD7990604__46__1 and G_MDD7990605__46__1 | -
Putrescine transport via ABC system (periplasm) | Putrescine [periplasm] + ATP [cytoplasm] + H2O [cytoplasm] => H+ [cytoplasm] + ADP [cytoplasm] + Phosphate [cytoplasm] + Putrescine [cytoplasm] | several | 3.6.3.31 | (G_MDD7990543__46__1 and G_MDD7990542__46__1 and G_MDD7990544__46__1 and G_MDD7990541__46__1) or (G_MDD7991106__46__1 and (G_MDD7991107__46__1 or G_MDD7989653__46__1) and G_MDD7991109__46__1 and G_MDD7991108__46__1) | -
Putrescine/ornithine antiporter (periplasm) | Putrescine [periplasm] + Ornithine [cytoplasm] <=> Ornithine [periplasm] + Putrescine [cytoplasm] | several | - | G_MDD7989809__46__1 | -
Ornithine transport via ABC system (periplasm) | ATP [cytoplasm] + Ornithine [periplasm] + H2O [cytoplasm] => H+ [cytoplasm] + ADP [cytoplasm] + Phosphate [cytoplasm] + Ornithine [cytoplasm] | several | 3.6.3.21 | G_MDD7987807__46__1 and G_MDD7989996__46__1 and G_MDD7989997__46__1 | -
L-carnitine transport via ABC system (periplasm) | ATP [cytoplasm] + L-Carnitine [periplasm] + H2O [cytoplasm] => H+ [cytoplasm] + ADP [cytoplasm] + Phosphate [cytoplasm] + L-Carnitine [cytoplasm] | several | - | G_MDD7990604__46__1 and G_MDD7990605__46__1 | -
Crotonobetaine transport via ABC system (periplasm) | Crotonobetaine [periplasm] + ATP [cytoplasm] + H2O [cytoplasm] => H+ [cytoplasm] + Crotonobetaine [cytoplasm] + ADP [cytoplasm] + Phosphate [cytoplasm] | several | - | (G_MDD7990606__46__1 or G_MDD7989418__46__1) and G_MDD7990604__46__1 | -
S-methylmethionine permease (periplasm) | H+ [periplasm] + S-Methyl-L-methionine [periplasm] => H+ [cytoplasm] + S-Methyl-L-methionine [cytoplasm] | several | - | G_MDD7987884__46__1 | -
Glycolate transport via sodium symport (periplasm) | Sodium [periplasm] + Glycolate [periplasm] => Glycolate [cytoplasm] + Sodium [cytoplasm] | several | - | G_MDD7991059__46__1 | -
Glycolate transport via proton symport, reversible (periplasm) | H+ [periplasm] + Glycolate [periplasm] <=> H+ [cytoplasm] + Glycolate [cytoplasm] | several | - | - | -
Glycerol transport via channel (periplasm) | Glycerol [cytoplasm] <=> Glycerol [periplasm] | several | - | - | -
H2O transport via diffusion (periplasm) | H2O [periplasm] <=> H2O [cytoplasm] | several | - | G_MDD7987743__46__1 | -
L-glutamate transport via proton symport, reversible (periplasm) | H+ [periplasm] + L-Glutamate [periplasm] <=> H+ [cytoplasm] + L-Glutamate [cytoplasm] | several | - | G_MDD7992063__46__1 | -
4-aminobutyrate/glutamate antiport (periplasm) | 4-Aminobutanoate [cytoplasm] + L-Glutamate [periplasm] <=> 4-Aminobutanoate [periplasm] + L-Glutamate [cytoplasm] | several | - | G_MDD7990002__46__1 | -
4-aminobutyrate transport in via proton symport (periplasm) | H+ [periplasm] + 4-Aminobutanoate [periplasm] => H+ [cytoplasm] + 4-Aminobutanoate [cytoplasm] | several | - | G_MDD7993272__46__1 | -
Na+/glutamate symport (periplasm) | Sodium [periplasm] + L-Glutamate [periplasm] => L-Glutamate [cytoplasm] + Sodium [cytoplasm] | several | - | G_MDD7992137__46__1 | -
Glyceraldehyde facilitated diffusion (periplasm) | D-Glyceraldehyde [periplasm] <=> D-Glyceraldehyde [cytoplasm] | several | - | G_MDD7987743__46__1 | -
D-galacturonate transport via proton symport, reversible (periplasm) | H+ [periplasm] + D-Galacturonate [periplasm] <=> H+ [cytoplasm] + D-Galacturonate [cytoplasm] | several | - | G_MDD7987995__46__1 or G_MDD7988081__46__1 | -
Urea transport via facilitate diffusion (periplasm) | Urea [periplasm] <=> Urea [cytoplasm] | several | - | G_MDD7989719__46__1 | -
Xanthine transport in via proton symport (periplasm) | H+ [periplasm] + Xanthine [periplasm] => H+ [cytoplasm] + Xanthine [cytoplasm] | several | - | G_MDD7988005__46__1 | -
D-glucuronate transport via proton symport, reversible (periplasm) | H+ [periplasm] + D-Glucuronate [periplasm] <=> H+ [cytoplasm] + D-Glucuronate [cytoplasm] | several | - | G_MDD7992562__46__1 | -
Guanine transport in via proton symport (periplasm) | H+ [periplasm] + Guanine [periplasm] => H+ [cytoplasm] + Guanine [cytoplasm] | several | - | G_MDD7988005__46__1 | -
H2s transport (periplasm) | Hydrogen sulfide [cytoplasm] => Hydrogen sulfide [periplasm] | several | - | none (spontaneous) | -
L-homoserineserine efflux via proton symport | H+ [periplasm] + L-Homoserine [cytoplasm] => H+ [cytoplasm] + L-Homoserine [periplasm] | several | - | G_MDD7991543__46__1 or G_MDD7991540__46__1 or G_MDD7988648__46__1 or G_MDD7989224__46__1 or G_MDD7993545__46__1 or G_MDD7990138__46__1 or G_MDD7992884__46__1 or G_MDD7992754__46__1 or G_MDD7989130__46__1 or G_MDD7991540__46__1 or G_MDD7988711__46__1 or G_MDD7988711__46__1 | -
O-Acetyl-L-serine export via facilitated transport | O-Acetyl-L-serine [cytoplasm] => O-Acetyl-L-serine [periplasm] | several | - | G_MDD7990138__46__1 or G_MDD7991383__46__1 | -
Phosphatidylglycerol transport via ABC system (n-C16:1, periplasm) | Phosphatidylglycerol (dihexadec-9-enoyl, n-C16:1) [cytoplasm] + ATP [cytoplasm] + H2O [cytoplasm] => H+ [cytoplasm] + ADP [cytoplasm] + Phosphate [cytoplasm] + Phosphatidylglycerol (dihexadec-9-enoyl, n-C16:1) [periplasm] | several | - | G_MDD7992219__46__1 | -
Phosphatidylglycerophosphate transport via ABC system (n-C12:0, periplasm) | ATP [cytoplasm] + H2O [cytoplasm] + Phosphatidylglycerophosphate (didodecanoyl, n-C12:0) [cytoplasm] => H+ [cytoplasm] + ADP [cytoplasm] + Phosphate [cytoplasm] + Phosphatidylglycerophosphate (didodecanoyl, n-C12:0) [periplasm] | several | - | G_MDD7992219__46__1 | -
Phosphatidylglycerophosphate transport via ABC system (n-C16:1, periplasm) | ATP [cytoplasm] + Phosphatidylglycerophosphate (dihexadec-9-enoyl, n-C16:1) [cytoplasm] + H2O [cytoplasm] => H+ [cytoplasm] + ADP [cytoplasm] + Phosphate [cytoplasm] + Phosphatidylglycerophosphate (dihexadec-9-enoyl, n-C16:1) [periplasm] | several | - | G_MDD7992219__46__1 | -
Phosphatidylglycerophosphate transport via ABC system (n-C18:1, periplasm) | ATP [cytoplasm] + H2O [cytoplasm] + Phosphatidylglycerophosphate (dioctadec-11-enoyl, n-C18:1) [cytoplasm] => H+ [cytoplasm] + ADP [cytoplasm] + Phosphate [cytoplasm] + Phosphatidylglycerophosphate (dioctadec-11-enoyl, n-C18:1) [periplasm] | several | - | G_MDD7992219__46__1 | -
Phosphatidate transport via ABC system (n-C12:0, periplasm) | ATP [cytoplasm] + H2O [cytoplasm] + 1,2-didodecanoyl-sn-glycerol 3-phosphate [cytoplasm] => H+ [cytoplasm] + ADP [cytoplasm] + Phosphate [cytoplasm] + 1,2-didodecanoyl-sn-glycerol 3-phosphate [periplasm] | several | - | G_MDD7992219__46__1 | -
Phosphatidate transport via ABC system (n-C16:0, periplasm) | 1,2-dihexadecanoyl-sn-glycerol 3-phosphate [cytoplasm] + ATP [cytoplasm] + H2O [cytoplasm] => H+ [cytoplasm] + ADP [cytoplasm] + Phosphate [cytoplasm] + 1,2-dihexadecanoyl-sn-glycerol 3-phosphate [periplasm] | several | - | G_MDD7992219__46__1 | -
Hexanoate transport via proton symport, reversible (periplasm) | H+ [periplasm] + Hexanoate (n-C6:0) [periplasm] <=> H+ [cytoplasm] + Hexanoate (n-C6:0) [cytoplasm] | several | - | G_MDD7991575__46__1 | -
Sn-glycerol-3-phosphoethanolamine transport via ABC system (periplasm) | Sn-Glycero-3-phosphoethanolamine [periplasm] + ATP [cytoplasm] + H2O [cytoplasm] => H+ [cytoplasm] + ADP [cytoplasm] + Phosphate [cytoplasm] + Sn-Glycero-3-phosphoethanolamine [cytoplasm] | several | - | (G_MDD7989212__46__1 or G_MDD7987930__46__1) and (G_MDD7989211__46__1 or G_MDD7987927__46__1) and G_MDD7987928__46__1 and G_MDD7987929__46__1 | -
Sn-glycerol-3-phosphocholine transport via ABC system (periplasm) | ATP [cytoplasm] + Sn-Glycero-3-phosphocholine [periplasm] + H2O [cytoplasm] => H+ [cytoplasm] + Sn-Glycero-3-phosphocholine [cytoplasm] + ADP [cytoplasm] + Phosphate [cytoplasm] | several | - | (G_MDD7989212__46__1 or G_MDD7987930__46__1) and (G_MDD7989211__46__1 or G_MDD7987927__46__1) and G_MDD7987928__46__1 and G_MDD7987929__46__1 | -
Phosphatidate transport via ABC system (n-C18:1, periplasm) | 1,2-dioctadec-11-enoyl-sn-glycerol 3-phosphate [cytoplasm] + ATP [cytoplasm] + H2O [cytoplasm] => H+ [cytoplasm] + ADP [cytoplasm] + Phosphate [cytoplasm] + 1,2-dioctadec-11-enoyl-sn-glycerol 3-phosphate [periplasm] | several | - | G_MDD7992219__46__1 | -
Phosphatidylglycerol transport via ABC system (n-C16:0, periplasm) | ATP [cytoplasm] + Phosphatidylglycerol (dihexadecanoyl, n-C16:0) [cytoplasm] + H2O [cytoplasm] => H+ [cytoplasm] + ADP [cytoplasm] + Phosphate [cytoplasm] + Phosphatidylglycerol (dihexadecanoyl, n-C16:0) [periplasm] | several | - | G_MDD7992219__46__1 | -
Phosphatidylglycerophosphate transport via ABC system (n-C14:0, periplasm) | ATP [cytoplasm] + Phosphatidylglycerophosphate (ditetradecanoyl, n-C14:0) [cytoplasm] + H2O [cytoplasm] => H+ [cytoplasm] + ADP [cytoplasm] + Phosphate [cytoplasm] + Phosphatidylglycerophosphate (ditetradecanoyl, n-C14:0) [periplasm] | several | - | G_MDD7992219__46__1 | -
Hydrogen transport diffusion (periplasm) | Hydrogen [periplasm] <=> Hydrogen [cytoplasm] | several | - | none (spontaneous) | -
KDO(2)-lipid IV A transport via ABC system (periplasm) | ATP [cytoplasm] + H2O [cytoplasm] + KDO(2)-lipid IV(A) [cytoplasm] => H+ [cytoplasm] + ADP [cytoplasm] + Phosphate [cytoplasm] + KDO(2)-lipid IV(A) [periplasm] | several | - | G_MDD7992219__46__1 | -
Phosphatidylethanolamine transport via ABC system (n-C14:1, periplasm) | ATP [cytoplasm] + Phosphatidylethanolamine (ditetradec-7-enoyl, n-C14:1) [cytoplasm] + H2O [cytoplasm] => H+ [cytoplasm] + ADP [cytoplasm] + Phosphate [cytoplasm] + Phosphatidylethanolamine (ditetradec-7-enoyl, n-C14:1) [periplasm] | several | - | G_MDD7992219__46__1 | -
Phosphatidylethanolamine transport via ABC system (n-C16:0, periplasm) | ATP [cytoplasm] + Phosphatidylethanolamine (dihexadecanoyl, n-C16:0) [cytoplasm] + H2O [cytoplasm] => H+ [cytoplasm] + ADP [cytoplasm] + Phosphate [cytoplasm] + Phosphatidylethanolamine (dihexadecanoyl, n-C16:0) [periplasm] | several | - | G_MDD7992219__46__1 | -
Phosphatidylethanolamine transport via ABC system (n-C16:1, periplasm) | ATP [cytoplasm] + H2O [cytoplasm] + Phosphatidylethanolamine (dihexadec-9enoyl, n-C16:1) [cytoplasm] => H+ [cytoplasm] + ADP [cytoplasm] + Phosphate [cytoplasm] + Phosphatidylethanolamine (dihexadec-9enoyl, n-C16:1) [periplasm] | several | - | G_MDD7992219__46__1 | -
Phosphatidylglycerol transport via ABC system (n-C14:0, periplasm) | ATP [cytoplasm] + H2O [cytoplasm] + Phosphatidylglycerol (ditetradecanoyl, n-C14:0) [cytoplasm] => H+ [cytoplasm] + ADP [cytoplasm] + Phosphate [cytoplasm] + Phosphatidylglycerol (ditetradecanoyl, n-C14:0) [periplasm] | several | - | G_MDD7992219__46__1 | -
Phosphatidylglycerol transport via ABC system (n-C14:1, periplasm) | ATP [cytoplasm] + H2O [cytoplasm] + Phosphatidylglycerol (ditetradec-7-enoyl, n-C14:1) [cytoplasm] => H+ [cytoplasm] + Phosphatidylglycerol (ditetradec-7-enoyl, n-C14:1) [periplasm] + ADP [cytoplasm] + Phosphate [cytoplasm] | several | - | G_MDD7992219__46__1 | -
Phosphatidylglycerol transport via ABC system (n-C18:0, periplasm) | ATP [cytoplasm] + Phosphatidylglycerol (dioctadecanoyl, n-C18:0) [cytoplasm] + H2O [cytoplasm] => H+ [cytoplasm] + ADP [cytoplasm] + Phosphate [cytoplasm] + Phosphatidylglycerol (dioctadecanoyl, n-C18:0) [periplasm] | several | - | G_MDD7992219__46__1 | -
Phosphatidylglycerol transport via ABC system (n-C18:1, periplasm) | ATP [cytoplasm] + H2O [cytoplasm] + Phosphatidylglycerol (dioctadec-11-enoyl, n-C18:1) [cytoplasm] => H+ [cytoplasm] + ADP [cytoplasm] + Phosphate [cytoplasm] + Phosphatidylglycerol (dioctadec-11-enoyl, n-C18:1) [periplasm] | several | - | G_MDD7992219__46__1 | -
Phosphatidylglycerophosphate transport via ABC system (n-C14:1, periplasm) | Phosphatidylglycerophosphate (ditetradec-7-enoyl, n-C14:1) [cytoplasm] + ATP [cytoplasm] + H2O [cytoplasm] => H+ [cytoplasm] + ADP [cytoplasm] + Phosphate [cytoplasm] + Phosphatidylglycerophosphate (ditetradec-7-enoyl, n-C14:1) [periplasm] | several | - | G_MDD7992219__46__1 | -
Phosphatidylglycerophosphate transport via ABC system (n-C16:0, periplasm) | ATP [cytoplasm] + Phosphatidylglycerophosphate (dihexadecanoyl, n-C16:0) [cytoplasm] + H2O [cytoplasm] => H+ [cytoplasm] + Phosphatidylglycerophosphate (dihexadecanoyl, n-C16:0) [periplasm] + ADP [cytoplasm] + Phosphate [cytoplasm] | several | - | G_MDD7992219__46__1 | -
Phosphatidylglycerophosphate transport via ABC system (n-C18:0, periplasm) | ATP [cytoplasm] + H2O [cytoplasm] + Phosphatidylglycerophosphate (dioctadecanoyl, n-C18:0) [cytoplasm] => H+ [cytoplasm] + ADP [cytoplasm] + Phosphate [cytoplasm] + Phosphatidylglycerophosphate (dioctadecanoyl, n-C18:0) [periplasm] | several | - | G_MDD7991091__46__1 | -
Phosphatidate transport via ABC system (n-C14:0, periplasm) | 1,2-ditetradecanoyl-sn-glycerol 3-phosphate [cytoplasm] + ATP [cytoplasm] + H2O [cytoplasm] => H+ [cytoplasm] + ADP [cytoplasm] + Phosphate [cytoplasm] + 1,2-ditetradecanoyl-sn-glycerol 3-phosphate [periplasm] | several | - | G_MDD7992219__46__1 | -
Phosphatidylglycerol transport via ABC system (n-C12:0, periplasm) | Phosphatidylglycerol (didodecanoyl, n-C12:0) [cytoplasm] + ATP [cytoplasm] + H2O [cytoplasm] => H+ [cytoplasm] + ADP [cytoplasm] + Phosphate [cytoplasm] + Phosphatidylglycerol (didodecanoyl, n-C12:0) [periplasm] | several | - | G_MDD7992219__46__1 | -
Phosphatidylethanolamine transport via ABC system (n-C14:0, periplasm) | ATP [cytoplasm] + H2O [cytoplasm] + Phosphatidylethanolamine (ditetradecanoyl, n-C14:0) [cytoplasm] => H+ [cytoplasm] + Phosphatidylethanolamine (ditetradecanoyl, n-C14:0) [periplasm] + ADP [cytoplasm] + Phosphate [cytoplasm] | several | - | G_MDD7992219__46__1 | -
Phosphatidate transport via ABC system (n-C14:1, periplasm) | 1,2-ditetradec-7-enoyl-sn-glycerol 3-phosphate [cytoplasm] + ATP [cytoplasm] + H2O [cytoplasm] => H+ [cytoplasm] + ADP [cytoplasm] + Phosphate [cytoplasm] + 1,2-ditetradec-7-enoyl-sn-glycerol 3-phosphate [periplasm] | several | - | G_MDD7992219__46__1 | -
Phosphatidate transport via ABC system (n-C16:1, periplasm) | ATP [cytoplasm] + 1,2-dihexadec-9-enoyl-sn-glycerol 3-phosphate [cytoplasm] + H2O [cytoplasm] => H+ [cytoplasm] + ADP [cytoplasm] + Phosphate [cytoplasm] + 1,2-dihexadec-9-enoyl-sn-glycerol 3-phosphate [periplasm] | several | - | G_MDD7992219__46__1 | -
Phosphatidate transport via ABC system (n-C18:0, periplasm) | ATP [cytoplasm] + H2O [cytoplasm] + 1,2-dioctadecanoyl-sn-glycerol 3-phosphate [cytoplasm] => H+ [cytoplasm] + ADP [cytoplasm] + Phosphate [cytoplasm] + 1,2-dioctadecanoyl-sn-glycerol 3-phosphate [periplasm] | several | - | G_MDD7992219__46__1 | -
Phosphatidylethanolamine transport via ABC system (n-C12:0, periplasm) | ATP [cytoplasm] + Phosphatidylethanolamine (didodecanoyl, n-C12:0) [cytoplasm] + H2O [cytoplasm] => H+ [cytoplasm] + Phosphatidylethanolamine (didodecanoyl, n-C12:0) [periplasm] + ADP [cytoplasm] + Phosphate [cytoplasm] | several | - | G_MDD7992219__46__1 | -
Phosphatidylethanolamine transport via ABC system (n-C18:0, periplasm) | ATP [cytoplasm] + H2O [cytoplasm] + Phosphatidylethanolamine (dioctadecanoyl, n-C18:0) [cytoplasm] => H+ [cytoplasm] + ADP [cytoplasm] + Phosphate [cytoplasm] + Phosphatidylethanolamine (dioctadecanoyl, n-C18:0) [periplasm] | several | - | G_MDD7992219__46__1 | -
Phosphatidylethanolamine transport via ABC system (n-C18:1, periplasm) | ATP [cytoplasm] + Phosphatidylethanolamine (dioctadec-11-enoyl, n-C18:1) [cytoplasm] + H2O [cytoplasm] => H+ [cytoplasm] + ADP [cytoplasm] + Phosphate [cytoplasm] + Phosphatidylethanolamine (dioctadec-11-enoyl, n-C18:1) [periplasm] | several | - | G_MDD7992219__46__1 | -
Thiol:disulfide reductase (DsbG) | Fused thiol:disulfide interchange protein (reduced) [cytoplasm] + Periplasmic disulfide isomerase/thiol-disulphide oxidase (oxidized) [periplasm] => Fused thiol:disulfide interchange protein (oxidized) [cytoplasm] + Periplasmic disulfide isomerase/thiol-disulphide oxidase (reduced) [periplasm] | several | - | G_MDD7991966__46__1 or G_MDD7987612__46__1 | -
L-alanine transport in via sodium symport (periplasm) | Sodium [periplasm] + L-Alanine [periplasm] => L-Alanine [cytoplasm] + Sodium [cytoplasm] | several | - | - | -
D-Malate transport via proton symport (2 H) (periplasm) | 2 H+ [periplasm] + D-Malate [periplasm] => 2 H+ [cytoplasm] + D-Malate [cytoplasm] | several | - | G_MDD7992063__46__1 | -
Fructoselysine transport via proton symport (periplasm) | H+ [periplasm] + Fructoselysine [periplasm] => H+ [cytoplasm] + Fructoselysine [cytoplasm] | several | - | G_MDD7987884__46__1 | -
Psicoselysine transport via proton symport (periplasm) | H+ [periplasm] + Psicoselysine [periplasm] => H+ [cytoplasm] + Psicoselysine [cytoplasm] | several | - | G_MDD7987884__46__1 | -
Methanol reversible transport via diffusion (periplasm) | Methanol [periplasm] <=> Methanol [cytoplasm] | several | - | none (spontaneous) | -
Ethanol reversible transport via diffusion (periplasm) | Ethanol [periplasm] <=> Ethanol [cytoplasm] | several | - | none (spontaneous) | -
Dimethyl sulfoxide transport via diffusion (periplasm) | Dimethyl sulfoxide [periplasm] <=> Dimethyl sulfoxide [cytoplasm] | several | - | none (spontaneous) | -
Pyridoxal import | Pyridoxal [periplasm] => Pyridoxal [cytoplasm] | several | - | - | -
Na+/ 2,3-Dioxo-L-gulonate symport (periplasm) | Sodium [periplasm] + 2,3-Dioxo-L-gulonate [periplasm] => 2,3-Dioxo-L-gulonate [cytoplasm] + Sodium [cytoplasm] | several | - | G_MDD7988981__46__1 and G_MDD7988982__46__1 | -
L-tryptophan transport out (periplasm) | L-Tryptophan [cytoplasm] => L-Tryptophan [periplasm] | several | - | G_MDD7988535__46__1 | -
L-tyrosine transport out (periplasm) | L-Tyrosine [cytoplasm] => L-Tyrosine [periplasm] | several | - | G_MDD7988535__46__1 | -
L-phenylalanine transport out (periplasm) | L-Phenylalanine [cytoplasm] => L-Phenylalanine [periplasm] | several | - | G_MDD7988535__46__1 | -
Quinate transport (periplasm) | Quinate [periplasm] <=> Quinate [cytoplasm] | several | - | - | -
Cystine efflux transport | L Cystine [cytoplasm] => L Cystine [periplasm] | several | - | G_MDD7991123__46__1 | -
4-hydroxybenzoate transport out via antiporter | H+ [periplasm] + 4-Hydroxybenzoate [cytoplasm] => H+ [cytoplasm] + 4-Hydroxybenzoate [periplasm] | several | - | G_MDD7989681__46__1 | -
L-isoleucine reversible transport via proton symport (periplasm) | H+ [periplasm] + L-Isoleucine [periplasm] => H+ [cytoplasm] + L-Isoleucine [cytoplasm] | several | - | - | -
1-O-methyl-Beta-D-glucuronate transport via proton symport (periplasm) | H+ [periplasm] + 1-O-methyl-Beta-D-glucuronate [periplasm] => 1-O-methyl-Beta-D-glucuronate [cytoplasm] + H+ [cytoplasm] | several | - | - | -
Copper transport out via permease (no H+) | Cu+ [cytoplasm] => Cu+ [periplasm] | several | - | G_MDD7988556__46__1 or G_MDD7991097__46__1 or G_MDD7992961__46__1 or G_MDD7991097__46__1 or G_MDD7992870__46__1 or G_MDD7993438__46__1 or G_MDD7993438__46__1 | -
Uric acid transporter | H+ [periplasm] + Urate [periplasm] => H+ [cytoplasm] + Urate [cytoplasm] | several | - | G_MDD7990511__46__1 or G_MDD7988005__46__1 | -
L-valine reversible transport via proton symport (periplasm) | L-Valine [periplasm] + H+ [periplasm] => H+ [cytoplasm] + L-Valine [cytoplasm] | several | - | - | -
(S)-Propane-1,2-diol facilitated transport (periplasm) | (S)-Propane-1,2-diol [periplasm] <=> (S)-Propane-1,2-diol [cytoplasm] | several | - | - | -
Fumarate transport via proton symport (3 H) (periplasm) | Fumarate [periplasm] + 3 H+ [periplasm] => 3 H+ [cytoplasm] + Fumarate [cytoplasm] | several | - | - | -
2-Acyl-sn-glycero-3-phosphatidate (n-C14:1) transporter via facilitated diffusion (periplasm) | 2-tetradec-7-enoyl-sn-glycerol 3-phosphate [periplasm] => 2-tetradec-7-enoyl-sn-glycerol 3-phosphate [cytoplasm] | several | - | G_MDD7990343__46__1 | -
2-Acyl-sn-glycero-3-phosphatidate (n-C18:0) transporter via facilitated diffusion (periplasm) | 2-octadecanoyl-sn-glycerol 3-phosphate [periplasm] => 2-octadecanoyl-sn-glycerol 3-phosphate [cytoplasm] | several | - | G_MDD7990343__46__1 | -
2-Acyl-sn-glycero-3-phosphatidate (n-C16:0) transporter via facilitated diffusion (periplasm) | 2-hexadecanoyl-sn-glycerol 3-phosphate [periplasm] => 2-hexadecanoyl-sn-glycerol 3-phosphate [cytoplasm] | several | - | G_MDD7990343__46__1 | -
2-Acyl-sn-glycero-3-phosphatidate (n-C14:0) transporter via facilitated diffusion (periplasm) | 2-tetradecanoyl-sn-glycerol 3-phosphate [periplasm] => 2-tetradecanoyl-sn-glycerol 3-phosphate [cytoplasm] | several | - | G_MDD7990343__46__1 | -
2-Acyl-sn-glycero-3-phosphoethanolamine (n-C18:1) transporter via facilitated diffusion (periplasm) | 2-Acyl-sn-glycero-3-phosphoethanolamine (n-C18:1) [periplasm] => 2-Acyl-sn-glycero-3-phosphoethanolamine (n-C18:1) [cytoplasm] | several | - | G_MDD7990343__46__1 | -
2-Acyl-sn-glycero-3-phosphoglycerol (n-C12:0) transporter via facilitated diffusion (periplasm) | 2-Acyl-sn-glycero-3-phosphoglycerol (n-C12:0) [periplasm] => 2-Acyl-sn-glycero-3-phosphoglycerol (n-C12:0) [cytoplasm] | several | - | G_MDD7990343__46__1 | -
2-Acyl-sn-glycero-3-phosphatidate (n-C18:1) transporter via facilitated diffusion (periplasm) | 2-octadec-11-enoyl-sn-glycerol 3-phosphate [periplasm] => 2-octadec-11-enoyl-sn-glycerol 3-phosphate [cytoplasm] | several | - | G_MDD7990343__46__1 | -
2-Acyl-sn-glycero-3-phosphatidate (n-C16:1) transporter via facilitated diffusion (periplasm) | 2-hexadec-9-enoyl-sn-glycerol 3-phosphate [periplasm] => 2-hexadec-9-enoyl-sn-glycerol 3-phosphate [cytoplasm] | several | - | G_MDD7990343__46__1 | -
2-Acyl-sn-glycero-3-phosphoethanolamine (n-C16:1) transporter via facilitated diffusion (periplasm) | 2-Acyl-sn-glycero-3-phosphoethanolamine (n-C16:1) [periplasm] => 2-Acyl-sn-glycero-3-phosphoethanolamine (n-C16:1) [cytoplasm] | several | - | G_MDD7990343__46__1 | -
2-Acyl-sn-glycero-3-phosphoethanolamine (n-C14:1) transporter via facilitated diffusion (periplasm) | 2-Acyl-sn-glycero-3-phosphoethanolamine (n-C14:1) [periplasm] => 2-Acyl-sn-glycero-3-phosphoethanolamine (n-C14:1) [cytoplasm] | several | - | G_MDD7990343__46__1 | -
2-Acyl-sn-glycero-3-phosphoethanolamine (n-C18:0) transporter via facilitated diffusion (periplasm) | 2-Acyl-sn-glycero-3-phosphoethanolamine (n-C18:0) [periplasm] => 2-Acyl-sn-glycero-3-phosphoethanolamine (n-C18:0) [cytoplasm] | several | - | G_MDD7990343__46__1 | -

Subsystem: Transport, Inner Membrane